GLUTATHIONE METABOLISM in an organism or community that the file does not name
Subsystem of reduced_model (LewisLabUCSD/iCHO3K), a genome-scale metabolic model of an organism or community that the file does not name. It holds 9 reactions and 12 genes.

- 2 Reduced glutathione + Hydrogen peroxide → 2 H2O + Oxidized glutathione in the mitochondrion. glutathione peroxidase, mitochondria (EC 1.11.1.9), encoded by 100765235.
- NAD(1-) + 2 Reduced glutathione ⇌ proton + NADH(2-) + Oxidized glutathione in the mitochondrion. glutathione:NAD+ oxidoreductase Glutamate metabolism EC:1.8.1.7, encoded by 100757970.
- L-cysteinylglycine + H2O → L-cysteine + Glycine in the extracellular space. alanyl aminopeptidase (cys-gly) (e) (EC 3.4.11.1, 3.4.11.2, 3.4.11.23), encoded by 100751632.
- 5-L-Glutamyl-L-alanine [extracellular space] → L-alanine [cytosol] + 5-oxoprolinate [cytosol]. gamma-glutamylcyclotransferase, encoded by 100774679.
- 2 H2O + ATP(4-) + 5-oxoprolinate → proton + ADP(3-) + hydrogenphosphate + L-glutamate(1-) in the cytosol. 5-Oxoproline amidohydrolase (ATP-hydrolysing) (ir), encoded by 100752451.
- ATP(4-) + L-glutamate(1-) + L-cysteine → proton + ADP(3-) + hydrogenphosphate + gamma-L-Glutamyl-L-cysteine in the cytosol. Gamma-glutamylcysteine synthetase (EC 6.3.2.2), encoded by 100752019 and 100750530.
- ATP(4-) + Glycine + gamma-L-Glutamyl-L-cysteine → proton + ADP(3-) + hydrogenphosphate + Reduced glutathione in the cytosol. glutathione synthetase (EC 6.3.2.3), encoded by 100753200.
- Hydrogen peroxide + 2 Reduced glutathione → 2 H2O + Oxidized glutathione in the cytosol. glutathione peroxidase, encoded by (100751356) or (100771188) or (100765235) or (100756109).
- L-alanine [cytosol] + Reduced glutathione [cytosol] → L-cysteinylglycine [extracellular space] + 5-L-Glutamyl-L-alanine [extracellular space]. g-glutamyltransferase (e), encoded by 100763802.